Purine metabolism in Zobellia galactanivorans
Subsystem of Zobellia_galactanivorans_SEED_model (sandialabs/RetSynth), a genome-scale metabolic model of Zobellia galactanivorans. It holds 56 reactions and 36 genes.
The model file names no subsystems; reactions are grouped by the subsystem or pathway that their identifiers have in BiGG, VMH, KEGG or MetaCyc, so a group may be only a fragment of its pathway.

1. ATP:sulfate adenylyltransferase (rxn00379_c0), EC 2.7.7.4
   H+ + ATP + Sulfate ⇌ APS + PPi  (cytosol_0)
   Genes: kb|g.27051.CDS.621 or kb|g.27051.CDS.766

2. ATP:GTP 3'-pyrophosphotransferase (rxn00303_c0), EC 2.7.6.5
   ATP + GTP ⇌ AMP + Guanosine 5'-triphosphate,3'-diphosphate  (cytosol_0)
   Genes: kb|g.27051.CDS.3776

3. Guanosine-3',5'-bis(diphosphate) 3'-pyrophosphohydrolase (rxn00242_c0), EC 3.1.7.2
   Guanosine 3',5'-bis(diphosphate) + H2O → PPi + GDP  (cytosol_0)
   Genes: kb|g.27051.CDS.3776

4. Ribonucleotide reductase: ADP (rxn05231_c0), EC 1.17.4.1
   trdrd + ADP → trdox + H2O + dADP  (cytosol_0)
   Genes: (kb|g.27051.CDS.523 or kb|g.27051.CDS.1112) or (kb|g.27051.CDS.729 or kb|g.27051.CDS.1642)

5. ATP:nucleoside-diphosphate phosphatransferase (rxn00839_c0), EC 2.7.4.6
   ATP + dADP ⇌ dATP + ADP  (cytosol_0)
   Genes: kb|g.27051.CDS.3278

6. ATP:AMP phosphotransferase (rxn01127_c0), EC 2.7.4.3
   dAMP + ATP ⇌ dADP + ADP  (cytosol_0)
   Genes: kb|g.27051.CDS.2285

7. IMP 1,2-hydrolase (decyclizing) (rxn00832_c0), EC 3.5.4.10
   IMP + H2O ⇌ FAICAR  (cytosol_0)
   Genes: kb|g.27051.CDS.1723 and kb|g.27051.CDS.1723

8. 10-Formyltetrahydrofolate:5'-phosphoribosyl-5-amino-4- (rxn03137_c0), EC 2.1.2.3
   10-Formyltetrahydrofolate + AICAR ⇌ Tetrahydrofolate + FAICAR  (cytosol_0)
   Genes: kb|g.27051.CDS.1723 and kb|g.27051.CDS.1723

9. 10-Formyltetrahydrofolate:5'-phosphoribosylglycinamide (rxn03004_c0), EC 2.1.2.2
   10-Formyltetrahydrofolate + GAR ⇌ H+ + Tetrahydrofolate + N-Formyl-GAR  (cytosol_0)
   Genes: kb|g.27051.CDS.1705

10. 5'-Phosphoribosylformylglycinamide:L-glutamine amido-ligase (rxn03084_c0), EC 6.3.5.3
   ATP + H2O + L-Glutamine + N-Formyl-GAR → H+ + 5'-Phosphoribosylformylglycinamidine + Phosphate + L-Glutamate + ADP  (cytosol_0)
   Genes: unknown gene and kb|g.27051.CDS.953 and kb|g.27051.CDS.953

11. 2-(Formamido)-N1-(5-phosphoribosyl)acetamidine cyclo-ligase (rxn02937_c0), EC 6.3.3.1
   ATP + 5'-Phosphoribosylformylglycinamidine ⇌ H+ + Phosphate + ADP + AIR  (cytosol_0)
   Genes: kb|g.27051.CDS.2437

12. 2',3'-Cyclic AMP 3'-nucleotidohydrolase (rxn02521_c0), EC 3.1.4.16
   H2O + 2',3'-Cyclic AMP → 3'-AMP  (cytosol_0)
   Genes: kb|g.27051.CDS.3068

13. 1-(5-Phosphoribosyl)-5-amino-4-carboxyimidazole:L-aspartate ligase (rxn03147_c0), EC 6.3.2.6
   5'-Phosphoribosyl-4-carboxy-5-aminoimidazole + ATP + L-Aspartate → 2 H+ + Phosphate + ADP + SAICAR  (cytosol_0)
   Genes: kb|g.27051.CDS.3591

14. 1-(5'-Phosphoribosyl)-5-amino-4-(N-succinocarboxamide)-imidazole (rxn03136_c0), EC 4.3.2.2
   SAICAR ⇌ AICAR + Fumarate  (cytosol_0)
   Genes: kb|g.27051.CDS.114

15. N6-(1,2-Dicarboxyethyl)AMP AMP-lyase (rxn00800_c0), EC 4.3.2.2
   Adenylosuccinate ⇌ AMP + Fumarate  (cytosol_0)
   Genes: kb|g.27051.CDS.114

16. ATP:nucleoside-diphosphate phosphatransferase (rxn00515_c0), EC 2.7.4.6
   ATP + IDP ⇌ ITP + ADP  (cytosol_0)
   Genes: kb|g.27051.CDS.3278

17. 2',3'-Cyclic GMP 3'-nucleotidohydrolase (rxn03483_c0), EC 3.1.4.16
   H2O + 2',3'-Cyclic GMP → Gp  (cytosol_0)
   Genes: kb|g.27051.CDS.3068

18. 5-Phosphoribosylamine:pyrophosphate phosphoribosyltransferase (rxn00790_c0), EC 2.4.2.14
   H2O + L-Glutamine + PRPP → 5-Phosphoribosylamine + PPi + L-Glutamate  (cytosol_0)
   Genes: kb|g.27051.CDS.1228

19. 5-Phospho-D-ribosylamine:glycine ligase (ADP-forming) (rxn02895_c0), EC 6.3.4.13
   ATP + 5-Phosphoribosylamine + Glycine → H+ + GAR + Phosphate + ADP  (cytosol_0)
   Genes: kb|g.27051.CDS.1181

20. IMP:NAD+ oxidoreductase (rxn00834_c0), EC 1.1.1.205
   IMP + H2O + NAD ⇌ H+ + XMP + NADH  (cytosol_0)
   Genes: kb|g.27051.CDS.2541

21. Xanthosine-5'-phosphate:L-glutamine amido-ligase (AMP-forming) (rxn00917_c0), EC 6.3.5.2
   ATP + XMP + H2O + L-Glutamine → H+ + AMP + GMP + PPi + L-Glutamate  (cytosol_0)
   Genes: kb|g.27051.CDS.481

22. ATP:(d)GMP phosphotransferase (rxn00239_c0), EC 2.7.4.8
   ATP + GMP ⇌ ADP + GDP  (cytosol_0)
   Genes: kb|g.27051.CDS.1152

23. Guanosine 5'-monophosphate phosphohydrolase (rxn00913_c0), EC 3.1.3.5
   GMP + H2O → H+ + Phosphate + Guanosine  (cytosol_0)
   Genes: kb|g.27051.CDS.4170 or kb|g.27051.CDS.4104

24. guanosine:orthophosphate ribosyltransferase (rxn01548_c0), EC 2.4.2.15
   H+ + Phosphate + Guanosine ⇌ Ribose 1-phosphate + Guanine  (cytosol_0)
   Genes: kb|g.27051.CDS.1379 or kb|g.27051.CDS.4587

25. Deoxyguanosine:orthophosphate ribosyltransferase (rxn01446_c0), EC 2.4.2.4
   H+ + Phosphate + Deoxyguanosine ⇌ Guanine + deoxyribose-1-phosphate  (cytosol_0)
   Genes: kb|g.27051.CDS.1379 or kb|g.27051.CDS.4587

26. Guanosine ribohydrolase (rxn01226_c0), EC 3.2.2.8
   H2O + Guanosine ⇌ Guanine + D-Ribose  (cytosol_0)
   Genes: kb|g.27051.CDS.1973

27. Adenosine ribohydrolase (rxn00927_c0), EC 3.2.2.8
   H2O + Adenosine ⇌ D-Ribose + Adenine  (cytosol_0)
   Genes: kb|g.27051.CDS.1973

28. Inosine ribohydrolase (rxn01299_c0), EC 3.2.2.8
   Inosine + H2O ⇌ HYXN + D-Ribose  (cytosol_0)
   Genes: kb|g.27051.CDS.1973

29. Xanthosine ribohydrolase (rxn01545_c0), EC 3.2.2.8
   H2O + Xanthosine ⇌ D-Ribose + XAN  (cytosol_0)
   Genes: kb|g.27051.CDS.1973

30. Xanthosine:orthophosphate ribosyltransferase (rxn01649_c0), EC 2.4.2.1
   H+ + Xanthosine + Phosphate ⇌ Ribose 1-phosphate + XAN  (cytosol_0)
   Genes: kb|g.27051.CDS.1379 or kb|g.27051.CDS.4587

31. Adenosine:orthophosphate ribosyltransferase (rxn01138_c0), EC 2.4.2.1
   H+ + Adenosine + Phosphate ⇌ Ribose 1-phosphate + Adenine  (cytosol_0)
   Genes: kb|g.27051.CDS.1379 or kb|g.27051.CDS.4587

32. AMP:pyrophosphate phosphoribosyltransferase (rxn00139_c0), EC 2.4.2.7
   Adenine + PRPP → AMP + PPi  (cytosol_0)
   Genes: kb|g.27051.CDS.2459

33. Deoxyadenosine:orthophosphate ribosyltransferase (rxn01859_c0), EC 2.4.2.4
   Deoxyadenosine + H+ + Phosphate ⇌ Adenine + deoxyribose-1-phosphate  (cytosol_0)
   Genes: kb|g.27051.CDS.1379 or kb|g.27051.CDS.4587

34. Deoxyinosine:orthophosphate ribosyltransferase (rxn01985_c0), EC 2.4.2.4
   H+ + Deoxyinosine + Phosphate ⇌ HYXN + deoxyribose-1-phosphate  (cytosol_0)
   Genes: kb|g.27051.CDS.1379 or kb|g.27051.CDS.4587

35. inosine:orthophosphate ribosyltransferase (rxn01358_c0), EC 2.4.2.15
   Inosine + H+ + Phosphate ⇌ Ribose 1-phosphate + HYXN  (cytosol_0)
   Genes: kb|g.27051.CDS.1379 or kb|g.27051.CDS.4587

36. Guanine aminohydrolase (rxn01225_c0), EC 3.5.4.3
   Guanine + H+ + H2O → XAN + NH3  (cytosol_0)
   Genes: kb|g.27051.CDS.3169

37. Xanthosine 5'-phosphate phosphohydrolase (rxn01961_c0), EC 3.1.3.5
   H2O + XMP → H+ + Xanthosine + Phosphate  (cytosol_0)
   Genes: kb|g.27051.CDS.4170 or kb|g.27051.CDS.4104

38. ATP:AMP phosphotransferase (rxn00097_c0), EC 2.7.4.3
   AMP + ATP ⇌ 2 ADP  (cytosol_0)
   Genes: kb|g.27051.CDS.2285

39. 1-(5-Phospho-D-ribosyl)-5-amino-4-imidazolecarboxylate carboxy-lyase (rxn02938_c0), EC 4.1.1.21
   5'-Phosphoribosyl-4-carboxy-5-aminoimidazole + H+ → CO2 + AIR  (cytosol_0)
   Genes: kb|g.27051.CDS.2834 or kb|g.27051.CDS.2982

40. Ribonucleotide reductase: GDP (rxn05233_c0), EC 1.17.4.1
   trdrd + GDP → trdox + H2O + dGDP  (cytosol_0)
   Genes: (kb|g.27051.CDS.523 or kb|g.27051.CDS.1112) or (kb|g.27051.CDS.729 or kb|g.27051.CDS.1642)

41. ATP:(d)GMP phosphotransferase (rxn01509_c0), EC 2.7.4.8
   dGMP + ATP ⇌ dGDP + ADP  (cytosol_0)
   Genes: kb|g.27051.CDS.1152

42. ATP:nucleoside-diphosphate phosphatransferase (rxn01353_c0), EC 2.7.4.6
   ATP + dGDP ⇌ dGTP + ADP  (cytosol_0)
   Genes: kb|g.27051.CDS.3278

43. dGTP triphosphohydrolase (rxn01352_c0), EC 3.1.5.1
   dGTP + H2O ⇌ H+ + Deoxyguanosine + Triphosphate  (cytosol_0)
   Genes: kb|g.27051.CDS.4025 or kb|g.27051.CDS.1794

44. ATP:deoxyguanosine 5'-phosphotransferase (rxn01444_c0), EC 2.7.1.113
   ATP + Deoxyguanosine ⇌ dGMP + ADP  (cytosol_0)
   Genes: (kb|g.27051.CDS.2158 or kb|g.27051.CDS.760) and (kb|g.27051.CDS.2158 or kb|g.27051.CDS.760)

45. 2'-Deoxyguanosine 5'-monophosphate phosphohydrolase (rxn01445_c0), EC 3.1.3.5
   dGMP + H2O → H+ + Phosphate + Deoxyguanosine  (cytosol_0)
   Genes: kb|g.27051.CDS.4170 or kb|g.27051.CDS.4104

46. IMP:L-aspartate ligase (GDP-forming) (rxn00838_c0), EC 6.3.4.4
   IMP + L-Aspartate + GTP → 2 H+ + Phosphate + Adenylosuccinate + GDP  (cytosol_0)
   Genes: kb|g.27051.CDS.3558

47. Adenosine 5'-monophosphate phosphohydrolase (rxn00132_c0), EC 3.1.3.5
   AMP + H2O → H+ + Adenosine + Phosphate  (cytosol_0)
   Genes: kb|g.27051.CDS.4170 or kb|g.27051.CDS.4104

48. Adenosine aminohydrolase (rxn01137_c0), EC 3.5.4.4
   H+ + H2O + Adenosine → Inosine + NH3  (cytosol_0)
   Genes: kb|g.27051.CDS.201

49. ATP:nucleoside-diphosphate phosphatransferase (rxn00237_c0), EC 2.7.4.6
   ATP + GDP ⇌ GTP + ADP  (cytosol_0)
   Genes: kb|g.27051.CDS.3278

50. Inosine 5'-monophosphate phosphohydrolase (rxn00831_c0), EC 3.1.3.5
   IMP + H2O → Inosine + H+ + Phosphate  (cytosol_0)
   Genes: kb|g.27051.CDS.4170 or kb|g.27051.CDS.4104

51. ATP phosphohydrolase (protein-secreting) (rxn00062_c0), EC 3.6.3.50
   ATP + H2O → H+ + Phosphate + ADP  (cytosol_0)
   Genes: unknown gene

52. rxn04457 (rxn04457_c0)
   H+ + 5-Hydroxy-2-oxo-4-ureido-2,5-dihydro-1H-imidazole-5-carboxylate → CO2 + (R)-Allantoin  (cytosol_0)
   Genes: unknown gene

53. rxn04456 (rxn04456_c0), EC 4.1.1.-
   H+ + 5-Hydroxy-2-oxo-4-ureido-2,5-dihydro-1H-imidazole-5-carboxylate → Allantoin + CO2  (cytosol_0)
   Genes: unknown gene

54. Deoxyadenosine aminohydrolase (rxn01858_c0), EC 3.5.4.4
   Deoxyadenosine + H+ + H2O → NH3 + Deoxyinosine  (cytosol_0)
   Genes: kb|g.27051.CDS.201

55. ATP:deoxyadenosine 5'-phosphotransferase (rxn01508_c0), EC 2.7.1.76
   Deoxyadenosine + ATP ⇌ dAMP + ADP  (cytosol_0)
   Genes: (kb|g.27051.CDS.2158 or kb|g.27051.CDS.760) and (kb|g.27051.CDS.2158 or kb|g.27051.CDS.760)

56. 2'-Deoxyadenosine 5'-monophosphate phosphohydrolase (rxn01507_c0), EC 3.1.3.5
   dAMP + H2O → Deoxyadenosine + H+ + Phosphate  (cytosol_0)
   Genes: kb|g.27051.CDS.4170 or kb|g.27051.CDS.4104

Genes: kb|g.27051.CDS.2437, kb|g.27051.CDS.1379, kb|g.27051.CDS.4587, kb|g.27051.CDS.201, kb|g.27051.CDS.621, kb|g.27051.CDS.766, kb|g.27051.CDS.1723, kb|g.27051.CDS.3278, kb|g.27051.CDS.2158, kb|g.27051.CDS.760, kb|g.27051.CDS.3776, kb|g.27051.CDS.523, kb|g.27051.CDS.1112, kb|g.27051.CDS.729, kb|g.27051.CDS.1642, kb|g.27051.CDS.2285, kb|g.27051.CDS.4170, kb|g.27051.CDS.4104, kb|g.27051.CDS.1152, kb|g.27051.CDS.114, kb|g.27051.CDS.3068, kb|g.27051.CDS.3591, kb|g.27051.CDS.953, kb|g.27051.CDS.1973, kb|g.27051.CDS.481, kb|g.27051.CDS.1228, kb|g.27051.CDS.2541, kb|g.27051.CDS.2834, kb|g.27051.CDS.2982, kb|g.27051.CDS.2459, kb|g.27051.CDS.3558, kb|g.27051.CDS.1705, kb|g.27051.CDS.3169, kb|g.27051.CDS.4025, kb|g.27051.CDS.1794, kb|g.27051.CDS.1181